L-isoleucine biosynthesis V in an organism or community that the file does not name
Subsystem of GCA_900200035.1 (dienerlab/2026_strain_course), a genome-scale metabolic model of an organism or community that the file does not name. It holds 6 reactions and 4 genes.

1. Acetate:CoA ligase (AMP-forming), EC 6.2.1.1
   ATP + CoA + Acetate → PPi + H+ + AMP + Acetyl-CoA  (cytosol)
   Genes: FZTC01000009_1_87

2. ATP:acetate adenylyltransferase, EC 6.2.1.1
   ATP + Acetate → PPi + Acetyl adenylate  (cytosol)
   Genes: FZTC01000009_1_87

3. acetyl adenylate:CoA acetyltransferase, EC 6.2.1.1
   CoA + Acetyl adenylate → H+ + AMP + Acetyl-CoA  (cytosol)
   Genes: FZTC01000009_1_87

4. L-Leucine:2-oxoglutarate aminotransferase, EC 2.6.1.6, 2.6.1.42
   2-Oxoglutarate + L-Leucine ⇌ L-Glutamate + 4MOP  (cytosol)
   Genes: FZTC01000007_1_6 or FZTC01000009_1_54 or FZTC01000015_1_898

5. L-Valine:2-oxoglutarate aminotransferase, EC 2.6.1.6, 2.6.1.42
   2-Oxoglutarate + L-Valine ⇌ L-Glutamate + 3-Methyl-2-oxobutanoate  (cytosol)
   Genes: FZTC01000007_1_6 or FZTC01000009_1_54 or FZTC01000015_1_898

6. L-Isoleucine:2-oxoglutarate aminotransferase, EC 2.6.1.6, 2.6.1.42
   2-Oxoglutarate + L-Isoleucine ⇌ L-Glutamate + 3MOP  (cytosol)
   Genes: FZTC01000007_1_6 or FZTC01000009_1_54 or FZTC01000015_1_898